De Novo Triacylglycerol Biosynthesis TG(18:1(9Z)/18:3(6Z,9Z,12Z)/20:4(5Z,8Z,11Z,14Z)) (SMP0075177, PW076193)

Organism: Bos taurus
Category: Metabolic

Summary:
A triglyceride (TG, triacylglycerol, TAG, or triacylglyceride) is an ester derived from glycerol and three fatty acids. Triglycerides are the main constituents of body fat in humans and other animals, as well as vegetable fat. They are also present in the blood to enable the bidirectional transference of adipose fat and blood glucose from the liver, and are a major component of human skin oils (Wikipedia). De novo biosynthesis of triglycerides is also known as the phosphatidic acid pathway, and it is mainly associated with the liver and adipose tissue. All membrane-localized enzymes are coloured dark green in the image. First, dihydroxyacetone phosphate (or glycerone phosphate) from glycolysis is used by the cytosolic enzyme glycerol-3-phosphate dehydrogenase [NAD(+)] to synthesize sn-glycerol 3-phosphate. Second, the mitochondrial outer membrane enzyme glycerol-3-phosphate acyltransferase esterifies an acyl-group to the sn-1 position of sn-glycerol 3-phosphate to form 1-acyl-sn-glycerol 3-phosphate (lysophosphatidic acid or LPA). The next three steps are localized to the endoplasmic reticulum membrane. The enzyme 1-acyl-sn-glycerol-3-phosphate acyltransferase converts LPA into phosphatidic acid (1,2-diacyl-sn-glycerol 3-phosphate) by esterifying an acyl-group to the sn-2 position of the glycerol backbone. Next, magnesium-dependent phosphatidate phosphatase catalyzes the conversion of phosphatidic acid into diacylglycerol. Last, the enzyme diacylglycerol O-acyltransferase synthesizes triacylglycerol from diacylglycerol and a fatty acyl-CoA.

Proteins:
Glycerol-3-phosphate dehydrogenase [NAD(+)], cytoplasmic (GPD1, Q5EA88); Dihydroxyacetone phosphate acyltransferase (GNPAT, A4IF87); Lipin 1 (LPIN1, E1BPE8); Diacylglycerol O-acyltransferase 1 (DGAT1, Q8MK44); 1-acyl-sn-glycerol-3-phosphate acyltransferase alpha (AGPAT1, Q95JH2)

Metabolites:
Arachidonyl-CoA; Coenzyme A; DG(18:1(9Z)/18:3(6Z,9Z,12Z)/0:0); Dihydroxyacetone phosphate; Glycerol 3-phosphate; Hydrogen Ion; LPA(18:1(9Z)/0:0); NAD; NADH; Oleoyl-CoA; PA(18:1(9Z)/18:3(6Z,9Z,12Z)); Phosphate; TG(18:1(9Z)/18:3(6Z,9Z,12Z)/20:4(5Z,8Z,11Z,14Z)); Water; gamma-Linolenoyl-CoA

Reactions:
1. NADH + Dihydroxyacetone phosphate + Hydrogen Ion => NAD + Glycerol 3-phosphate; enzyme: Glycerol-3-phosphate dehydrogenase [NAD(+)], cytoplasmic (GPD1)
2. Oleoyl-CoA + Glycerol 3-phosphate => Coenzyme A + LPA(18:1(9Z)/0:0); enzyme: Dihydroxyacetone phosphate acyltransferase (GNPAT)
3. Transport: LPA(18:1(9Z)/0:0) [Mitochondrial Outer Membrane] => LPA(18:1(9Z)/0:0) [Endoplasmic Reticulum Membrane]
4. LPA(18:1(9Z)/0:0) + gamma-Linolenoyl-CoA => Coenzyme A + PA(18:1(9Z)/18:3(6Z,9Z,12Z)); enzyme: 1-acyl-sn-glycerol-3-phosphate acyltransferase alpha (AGPAT1)
5. Water + PA(18:1(9Z)/18:3(6Z,9Z,12Z)) => DG(18:1(9Z)/18:3(6Z,9Z,12Z)/0:0) + Phosphate; enzyme: Lipin 1 (LPIN1)
6. Arachidonyl-CoA + DG(18:1(9Z)/18:3(6Z,9Z,12Z)/0:0) => Coenzyme A + TG(18:1(9Z)/18:3(6Z,9Z,12Z)/20:4(5Z,8Z,11Z,14Z)); enzyme: Diacylglycerol O-acyltransferase 1 (DGAT1)

Linked pathways:
Glycolysis via Dihydroxyacetone phosphate